Glycine, serine and threonine metabolism in Lacticaseibacillus rhamnosus
Subsystem of Lactobacillus rhamnosus strain WQ2 (Tjmoutinho/Lactobacillus), a genome-scale metabolic model of Lacticaseibacillus rhamnosus. It holds 20 reactions and 22 genes.
The model file names no subsystems; reactions are grouped by the subsystem or pathway that their identifiers have in BiGG, VMH, KEGG or MetaCyc, so a group may be only a fragment of its pathway.

reaction | equation | compartment | EC | gene rule | PMID
ATP:L-aspartate 4-phosphotransferase | ATP + L-Aspartate <=> ADP + 4-Phospho-L-aspartate | cytosol | 2.7.2.4 | 47715_._249_._peg_._1775 or 47715_._249_._peg_._2717 | -
L-Aspartate-4-semialdehyde:NADP+ oxidoreductase (phosphorylating) | NADPH + H+ + 4-Phospho-L-aspartate => NADP + Phosphate + L-Aspartate4-semialdehyde | cytosol | 1.2.1.11 | 47715_._249_._peg_._2719 or 47715_._249_._peg_._2719 | -
L-Homoserine:NAD+ oxidoreductase | NAD + L-Homoserine <=> NADH + H+ + L-Aspartate4-semialdehyde | cytosol | 1.1.1.3 | 47715_._249_._peg_._1774 or 47715_._249_._peg_._1774 | -
L-Homoserine:NADP+ oxidoreductase | NADP + L-Homoserine <=> NADPH + H+ + L-Aspartate4-semialdehyde | cytosol | 1.1.1.3 | 47715_._249_._peg_._1774 or 47715_._249_._peg_._1774 | -
ATP:(R)-glycerate 3-phosphotransferase | ATP + Glycerate <=> ADP + H+ + 3-Phosphoglycerate | cytosol | 2.7.1.31 | 47715_._249_._peg_._135 | -
3-Phospho-D-glycerate:NAD+ 2-oxidoreductase | NAD + 3-Phosphoglycerate <=> NADH + H+ + 3-Phosphonooxypyruvate | cytosol | 1.1.1.95 | 47715_._249_._peg_._1061 | -
D-Glycerate:NADP+ 2-oxidoreductase | NADP + Glycerate <=> NADPH + H+ + Hydroxypyruvate | cytosol | 1.1.1.79, 1.1.1.81 | 47715_._249_._peg_._2834 or 47715_._249_._peg_._2834 | -
D-Glycerate:NAD+ 2-oxidoreductase | NAD + Glycerate <=> NADH + H+ + Hydroxypyruvate | cytosol | 1.1.1.26, 1.1.1.29, 1.1.1.81 | 47715_._249_._peg_._2834 or 47715_._249_._peg_._2834 or 47715_._249_._peg_._2834 | -
ATP:L-homoserine O-phosphotransferase | ATP + L-Homoserine <=> ADP + H+ + O-Phospho-L-homoserine | cytosol | 2.7.1.39 | 47715_._249_._peg_._1772 | -
O-phospho-L-homoserine phosphate-lyase (adding water;L-threonine-forming) | H2O + O-Phospho-L-homoserine => Phosphate + L-Threonine | cytosol | 4.2.3.1, 4.2.99.2 | 47715_._249_._peg_._1773 | -
rxn12191 | NADP + Choline <=> NADPH + H+ + Betaine aldehyde | cytosol | 1.1.1.-, 1.1.1.1 | 47715_._249_._peg_._2321 or 47715_._249_._peg_._310 | -
choline dehydrogenase | NAD + Choline <=> NADH + H+ + Betaine aldehyde | cytosol | 1.1.1.1 | 47715_._249_._peg_._2321 or 47715_._249_._peg_._310 | -
L-cystathionine cysteine-lyase (deaminating; 2-oxobutanoate-forming) | H2O + Cystathionine => NH3 + L-Cysteine + 2-Oxobutyrate | cytosol | 4.4.1.1 | 47715_._249_._peg_._112 | -
S-Adenosyl-L-methionine:glycine N-methyltransferase | S-Adenosyl-homocysteine + H+ + Sarcosine => S-Adenosyl-L-methionine + Glycine | cytosol | 2.1.1.156, 2.1.1.162, 2.1.1.20 | - | -
5,10-Methylenetetrahydrofolate:glycine hydroxymethyltransferase | H2O + Glycine + 5-10-Methylenetetrahydrofolate <=> L-Serine + Tetrahydrofolate | cytosol | 2.1.2.1 | 47715_._249_._peg_._740 | -
L-serine ammonia-lyase | L-Serine => NH3 + Pyruvate | cytosol | 4.2.1.13, 4.3.1.17, 4.3.1.19 | 47715_._249_._peg_._789 and 47715_._249_._peg_._790 | -
L-serine hydro-lyase [adding 1-C-(indol-3-yl)glycerol 3-phosphate; L-tryptophan and glyceraldehyde-3-phosphate-forming] | L-Serine + Indoleglycerol phosphate => H2O + L-Tryptophan + Glyceraldehyde3-phosphate | cytosol | 4.2.1.20 | 47715_._249_._peg_._2696 and 47715_._249_._peg_._2697 | -
S-aminomethyldihydrolipoylprotein:(6S)-tetrahydrofolate aminomethyltransferase (ammonia-forming) | Tetrahydrofolate + S-Aminomethyldihydrolipoylprotein => NH3 + 5-10-Methylenetetrahydrofolate + Dihydrolipolprotein | cytosol | 2.1.2.10 | 47715_._249_._peg_._761 or 47715_._249_._peg_._1402 | -
dihydrolipoylprotein:NAD+ oxidoreductase | NAD + Dihydrolipolprotein <=> NADH + H+ + Lipoylprotein | cytosol | 1.8.1.4 | 47715_._249_._peg_._761 or 47715_._249_._peg_._761 | -
L-Arginine:glycine amidinotransferase | Glycine + L-Arginine <=> Ornithine + Glycocyamine | cytosol | 2.1.4.1 | 47715_._249_._peg_._2343 or 47715_._249_._peg_._3013 or 47715_._249_._peg_._3031 | -

Genes: 47715_._249_._peg_._789, 47715_._249_._peg_._790, 47715_._249_._peg_._761, 47715_._249_._peg_._1775, 47715_._249_._peg_._2717, 47715_._249_._peg_._135, 47715_._249_._peg_._740, 47715_._249_._peg_._1774, 47715_._249_._peg_._2719, 47715_._249_._peg_._2834, 47715_._249_._peg_._1772, 47715_._249_._peg_._2343, 47715_._249_._peg_._3013, 47715_._249_._peg_._3031, 47715_._249_._peg_._2321, 47715_._249_._peg_._310, 47715_._249_._peg_._1773, 47715_._249_._peg_._1061, 47715_._249_._peg_._1402, 47715_._249_._peg_._112, 47715_._249_._peg_._2696, 47715_._249_._peg_._2697